One carbon pool by folate in Mycoplasma genitalium M2288
Subsystem of Path2Models BMID000000142076, a genome-scale metabolic model of Mycoplasma genitalium M2288. It holds 15 reactions and 6 genes.
The model assigns no subsystems; reactions are grouped by the KEGG pathway of their KEGG reaction, so a group may be only a fragment of its pathway. Arrows are two-way because the pipeline did not curate directions.

- (6R)-5,10-methylenetetrahydrofolate + dUMP ⇌ dTMP + dihydrofolate(2-) in the intracellular. 5,10-Methylenetetrahydrofolate:dUMP C-methyltransferase (EC 2.1.1.45), encoded by CM5_01335.
- H(+) + NADH(2-) + dihydrofolate(2-) ⇌ (6S)-5,6,7,8-tetrahydrofolate + NAD(+) in the intracellular. 5,6,7,8-tetrahydrofolate:NAD+ oxidoreductase (EC 1.5.1.3), encoded by CM5_01340.
- H(+) + NADH(2-) + folate ⇌ dihydrofolate(2-) + NAD(+) in the intracellular. dihydrofolate:NAD+ oxidoreductase (EC 1.5.1.3), encoded by CM5_01340.
- H(+) + dihydrofolate(2-) + NADPH ⇌ NADP(+) + (6S)-5,6,7,8-tetrahydrofolate in the intracellular. 5,6,7,8-tetrahydrofolate:NADP+ oxidoreductase (EC 1.5.1.3), encoded by CM5_01340.
- H(+) + NADPH + folate ⇌ dihydrofolate(2-) + NADP(+) in the intracellular. dihydrofolate:NADP+ oxidoreductase (EC 1.5.1.3), encoded by CM5_01340.
- (6R)-5,10-methylenetetrahydrofolate + NADP(+) ⇌ (6R)-5,10-methenyltetrahydrofolate + NADPH in the intracellular. 5,10-methylenetetrahydrofolate:NADP+ oxidoreductase (EC 1.5.1.5), encoded by CM5_00065.
- H2O + (6R)-5,10-methenyltetrahydrofolate ⇌ H(+) + 10-formyltetrahydrofolate(2-) in the intracellular. 5,10-Methenyltetrahydrofolate 5-hydrolase (decyclizing) (EC 3.5.4.9, 6.3.4.3), encoded by CM5_00065.
- (6S)-5,6,7,8-tetrahydrofolate + N-formylmethionyl-tRNA(fMet) ⇌ 10-formyltetrahydrofolate(2-) + Met-tRNA(Met) in the intracellular. 10-Formyltetrahydrofolate:L-methionyl-tRNA N-formyltransferase (EC 2.1.2.9), encoded by CM5_02170.
- H(+) + ATP + 5-Formyltetrahydrofolate ⇌ H(+) + (6R)-5,10-methenyltetrahydrofolate + ADP + phosphate in the intracellular. 5-Formyltetrahydrofolate cyclo-ligase (ADP-forming) (EC 6.3.3.2), encoded by CM5_01425.
- (6R)-5,10-methylenetetrahydrofolate + NAD(+) ⇌ NADH(2-) + (6R)-5,10-methenyltetrahydrofolate in the intracellular. 5,10-methylenetetrahydrofolate:NAD+ oxidoreductase (EC 1.5.1.15, 1.5.1.5), encoded by CM5_00065.
- 2 H(+) + 2 NADH(2-) + folate ⇌ (6S)-5,6,7,8-tetrahydrofolate + 2 NAD(+) in the intracellular. 5,6,7,8-tetrahydrofolate:NAD+ oxidoreductase (EC 1.5.1.3), encoded by CM5_01340.
- (6R)-5,10-methylenetetrahydrofolate + H2O + glycine ⇌ L-serine + (6S)-5,6,7,8-tetrahydrofolate in the intracellular. 5,10-Methylenetetrahydrofolate:glycine hydroxymethyltransferase (EC 2.1.2.1), encoded by CM5_02325.
- 2 H(+) + 2 NADPH + folate ⇌ 2 NADP(+) + (6S)-5,6,7,8-tetrahydrofolate in the intracellular. 5,6,7,8-tetrahydrofolate:NADP+ oxidoreductase (EC 1.5.1.3), encoded by CM5_01340.
- D-alanine zwitterion + (6R)-5,10-methylenetetrahydrofolate + H2O ⇌ 2-methylserine zwitterion + (6S)-5,6,7,8-tetrahydrofolate in the intracellular. 5,10-Methylenetetrahydrofolate:D-alanine 2-hydroxymethyltransferase (EC 2.1.2.7), encoded by CM5_02325.
- NH4(+) + dihydrolipoylprotein + (6R)-5,10-methylenetetrahydrofolate ⇌ (6S)-5,6,7,8-tetrahydrofolate + S(8)-aminomethyldihydrolipoylprotein in the intracellular. S-aminomethyldihydrolipoylprotein:(6S)-tetrahydrofolate aminomethyltransferase (ammonia-forming) (EC 2.1.2.10), encoded by CM5_02325.